# Biosynthesis of secondary metabolites - Gordonia sp. JH63 (part 1 of 3)
KEGG pathway goj01110
Organism: Gordonia sp. JH63 (Prokaryotes > Bacteria > Actinomycetota > Gordonia)
Projected from a reference pathway through KEGG orthologs, so not all of it need apply to this organism.
Class: Pathway map

Valine/isoleucine biosynthesis, pyruvate => valine / 2-oxobutanoate => isoleucine (module M00019, complete in this genome)
Step 1: Pyruvate <=> (S)-2-Acetolactate. (S)-2-Acetolactate + CO2 <=> 2 Pyruvate (R00226, EC 2.2.1.6). Catalysed by acetolactate synthase I/II/III large subunit: GR168_15600; acetolactate synthase I/III small subunit: ilvN (GR168_15595).
Step 2: (S)-2-Acetolactate <=> 3-Hydroxy-3-methyl-2-oxobutanoic acid (R05071, EC 1.1.1.86). Catalysed by ketol-acid reductoisomerase: ilvC (GR168_15590).
Step 3: 3-Hydroxy-3-methyl-2-oxobutanoic acid <=> (R)-2,3-Dihydroxy-3-methylbutanoate. (R)-2,3-Dihydroxy-3-methylbutanoate + NADP+ <=> 3-Hydroxy-3-methyl-2-oxobutanoic acid + NADPH + H+ (R04440, EC 1.1.1.86). Catalysed by ketol-acid reductoisomerase: ilvC.
- Alternative to steps 2-3: (S)-2-Acetolactate => (R)-2,3-Dihydroxy-3-methylbutanoate. (R)-2,3-Dihydroxy-3-methylbutanoate + NADP+ <=> (S)-2-Acetolactate + NADPH + H+ (R04439, EC 1.1.1.86). Catalysed by ketol-acid reductoisomerase: ilvC.
Step 4: (R)-2,3-Dihydroxy-3-methylbutanoate <=> 3-Methyl-2-oxobutanoic acid. (R)-2,3-Dihydroxy-3-methylbutanoate <=> 3-Methyl-2-oxobutanoic acid + H2O (R04441, EC 4.2.1.9). Catalysed by dihydroxy-acid dehydratase: ilvD (GR168_15615), ilvD (GR168_22425).
Step 5: 3-Methyl-2-oxobutanoic acid <=> L-Valine. L-Valine + 2-Oxoglutarate <=> 3-Methyl-2-oxobutanoic acid + L-Glutamate (R01214, EC 2.6.1.42). Catalysed by branched-chain amino acid aminotransferase: GR168_14755.
Step 6: New starting compound: 2-Oxobutanoate <=> (S)-2-Aceto-2-hydroxybutanoate. Pyruvate + 2-Oxobutanoate <=> (S)-2-Aceto-2-hydroxybutanoate + CO2 (R08648, EC 2.2.1.6). Catalysed by acetolactate synthase I/II/III large subunit: GR168_15600; acetolactate synthase I/III small subunit: ilvN.
Step 7: (S)-2-Aceto-2-hydroxybutanoate <=> (R)-3-Hydroxy-3-methyl-2-oxopentanoate (R05069, EC 1.1.1.86). Catalysed by ketol-acid reductoisomerase: ilvC.
Step 8: (R)-3-Hydroxy-3-methyl-2-oxopentanoate <=> (R)-2,3-Dihydroxy-3-methylpentanoate. (R)-2,3-Dihydroxy-3-methylpentanoate + NADP+ <=> (R)-3-Hydroxy-3-methyl-2-oxopentanoate + NADPH + H+ (R05068, EC 1.1.1.86). Catalysed by ketol-acid reductoisomerase: ilvC.
Step 9: (R)-2,3-Dihydroxy-3-methylpentanoate <=> (S)-3-Methyl-2-oxopentanoic acid. (R)-2,3-Dihydroxy-3-methylpentanoate <=> (S)-3-Methyl-2-oxopentanoic acid + H2O (R05070, EC 4.2.1.9). Catalysed by dihydroxy-acid dehydratase: ilvD.
Step 10: (S)-3-Methyl-2-oxopentanoic acid <=> L-Isoleucine. L-Isoleucine + 2-Oxoglutarate <=> (S)-3-Methyl-2-oxopentanoic acid + L-Glutamate (R02199, EC 2.6.1.42). Catalysed by branched-chain amino acid aminotransferase: GR168_14755.

Histidine biosynthesis, PRPP => histidine (module M00026, complete in this genome)
Step 1: 5-Phospho-alpha-D-ribose 1-diphosphate <=> 1-(5-Phospho-D-ribosyl)-ATP. 1-(5-Phospho-D-ribosyl)-ATP + Diphosphate <=> ATP + 5-Phospho-alpha-D-ribose 1-diphosphate (R01071, EC 2.4.2.17). Catalysed by ATP phosphoribosyltransferase: GR168_11645.
Step 2: 1-(5-Phospho-D-ribosyl)-ATP <=> Phosphoribosyl-AMP. 1-(5-Phospho-D-ribosyl)-ATP + H2O <=> Phosphoribosyl-AMP + Diphosphate (R04035, EC 3.6.1.31). Catalysed by phosphoribosyl-ATP pyrophosphohydrolase: GR168_11640.
Step 3: Phosphoribosyl-AMP <=> 5-(5-Phospho-D-ribosylaminoformimino)-1-(5-phosphoribosyl)-imidazole-4-carboxamide. Phosphoribosyl-AMP + H2O <=> 5-(5-Phospho-D-ribosylaminoformimino)-1-(5-phosphoribosyl)-imidazole-4-carboxamide (R04037, EC 3.5.4.19). Catalysed by phosphoribosyl-AMP cyclohydrolase: hisI (GR168_14185).
Step 4: 5-(5-Phospho-D-ribosylaminoformimino)-1-(5-phosphoribosyl)-imidazole-4-carboxamide <=> N-(5'-Phospho-D-1'-ribulosylformimino)-5-amino-1-(5''-phospho-D-ribosyl)-4-imidazolecarboxamide (R04640, EC 5.3.1.16). Catalysed by phosphoribosyl isomerase A: priA (GR168_14200).
Step 5: N-(5'-Phospho-D-1'-ribulosylformimino)-5-amino-1-(5''-phospho-D-ribosyl)-4-imidazolecarboxamide <=> D-erythro-1-(Imidazol-4-yl)glycerol 3-phosphate. N-(5'-Phospho-D-1'-ribulosylformimino)-5-amino-1-(5''-phospho-D-ribosyl)-4-imidazolecarboxamide + L-Glutamine <=> D-erythro-1-(Imidazol-4-yl)glycerol 3-phosphate + 1-(5'-Phosphoribosyl)-5-amino-4-imidazolecarboxamide + L-Glutamate (R04558, EC 4.3.2.10). Catalysed by imidazole glycerol-phosphate synthase subunit HisF: hisF (GR168_14190); imidazole glycerol-phosphate synthase subunit HisH: hisH (GR168_14210).
Step 6: D-erythro-1-(Imidazol-4-yl)glycerol 3-phosphate <=> 3-(Imidazol-4-yl)-2-oxopropyl phosphate. D-erythro-1-(Imidazol-4-yl)glycerol 3-phosphate <=> 3-(Imidazol-4-yl)-2-oxopropyl phosphate + H2O (R03457, EC 4.2.1.19). Catalysed by imidazoleglycerol-phosphate dehydratase: hisB (GR168_14215).
Step 7: 3-(Imidazol-4-yl)-2-oxopropyl phosphate <=> L-Histidinol phosphate. L-Histidinol phosphate + 2-Oxoglutarate <=> 3-(Imidazol-4-yl)-2-oxopropyl phosphate + L-Glutamate (R03243, EC 2.6.1.9). Catalysed by histidinol-phosphate aminotransferase: hisC (GR168_01780), GR168_11365, GR168_14220, GR168_14885.
Step 8: L-Histidinol phosphate <=> L-Histidinol. L-Histidinol phosphate + H2O <=> L-Histidinol + Orthophosphate (R03013, EC 3.1.3.15). Catalysed by histidinol-phosphatase: hisN (GR168_16635).
Step 9: L-Histidinol <=> L-Histidinal. L-Histidinol + NAD+ <=> L-Histidinal + NADH + H+ (R03012, EC 1.1.1.23). Catalysed by histidinol dehydrogenase: hisD (GR168_14225).
Step 10: L-Histidinal <=> L-Histidine. L-Histidinal + H2O + NAD+ <=> L-Histidine + NADH + H+ (R01163, EC 1.1.1.23). Catalysed by histidinol dehydrogenase: hisD.

C5 isoprenoid biosynthesis, non-mevalonate pathway (module M00096, complete in this genome)
Step 1: D-Glyceraldehyde 3-phosphate + Pyruvate <=> 1-Deoxy-D-xylulose 5-phosphate. Pyruvate + D-Glyceraldehyde 3-phosphate <=> 1-Deoxy-D-xylulose 5-phosphate + CO2 (R05636, EC 2.2.1.7). Catalysed by 1-deoxy-D-xylulose-5-phosphate synthase: dxs (GR168_10675).
Step 2: 1-Deoxy-D-xylulose 5-phosphate <=> 2-C-Methyl-D-erythritol 4-phosphate. 2-C-Methyl-D-erythritol 4-phosphate + NADP+ <=> 1-Deoxy-D-xylulose 5-phosphate + NADPH + H+ (R05688, EC 1.1.1.267). Catalysed by 1-deoxy-D-xylulose-5-phosphate reductoisomerase: GR168_10025.
Step 3: 2-C-Methyl-D-erythritol 4-phosphate <=> 4-(Cytidine 5'-diphospho)-2-C-methyl-D-erythritol. 2-C-Methyl-D-erythritol 4-phosphate + CTP <=> 4-(Cytidine 5'-diphospho)-2-C-methyl-D-erythritol + Diphosphate (R05633, EC 2.7.7.60). Catalysed by 2-C-methyl-D-erythritol 4-phosphate cytidylyltransferase: ispD (GR168_04505).
Step 4: 4-(Cytidine 5'-diphospho)-2-C-methyl-D-erythritol <=> 2-Phospho-4-(cytidine 5'-diphospho)-2-C-methyl-D-erythritol. 4-(Cytidine 5'-diphospho)-2-C-methyl-D-erythritol + ATP <=> 2-Phospho-4-(cytidine 5'-diphospho)-2-C-methyl-D-erythritol + ADP (R05634, EC 2.7.1.148). Catalysed by 4-diphosphocytidyl-2-C-methyl-D-erythritol kinase: GR168_06970.
Step 5: 2-Phospho-4-(cytidine 5'-diphospho)-2-C-methyl-D-erythritol <=> 2-C-Methyl-D-erythritol 2,4-cyclodiphosphate. 2-Phospho-4-(cytidine 5'-diphospho)-2-C-methyl-D-erythritol <=> 2-C-Methyl-D-erythritol 2,4-cyclodiphosphate + CMP (R05637, EC 4.6.1.12). Catalysed by 2-C-methyl-D-erythritol 2,4-cyclodiphosphate synthase: GR168_04510.
Step 6: 2-C-Methyl-D-erythritol 2,4-cyclodiphosphate <=> 1-Hydroxy-2-methyl-2-butenyl 4-diphosphate. 2-C-Methyl-D-erythritol 2,4-cyclodiphosphate + 2 Reduced ferredoxin <=> 1-Hydroxy-2-methyl-2-butenyl 4-diphosphate + H2O + 2 Oxidized ferredoxin (R08689, EC 1.17.7.1). Catalysed by (E)-4-hydroxy-3-methylbut-2-enyl-diphosphate synthase: ispG (GR168_10035). Alternatively: 1-Hydroxy-2-methyl-2-butenyl 4-diphosphate + H2O + Oxidized flavodoxin <=> 2-C-Methyl-D-erythritol 2,4-cyclodiphosphate + Reduced flavodoxin (R10859, EC 1.17.7.3). Catalysed by (E)-4-hydroxy-3-methylbut-2-enyl-diphosphate synthase: ispG.
Step 7: 1-Hydroxy-2-methyl-2-butenyl 4-diphosphate <=> Isopentenyl diphosphate. 1-Hydroxy-2-methyl-2-butenyl 4-diphosphate + 2 Reduced ferredoxin + 2 H+ <=> Isopentenyl diphosphate + 2 Oxidized ferredoxin + H2O (R05884, EC 1.17.7.4). Catalysed by 4-hydroxy-3-methylbut-2-en-1-yl diphosphate reductase: GR168_07820.
Step 8: Isopentenyl diphosphate <=> Dimethylallyl diphosphate (R01123, EC 5.3.3.2). Catalysed by isopentenyl-diphosphate Delta-isomerase: GR168_21285.

Siroheme biosynthesis, glutamyl-tRNA => siroheme (module M00846, complete in this genome)
Step 1: L-Glutamyl-tRNA(Glu) <=> (S)-4-Amino-5-oxopentanoate. L-Glutamyl-tRNA(Glu) + NADPH + H+ <=> (S)-4-Amino-5-oxopentanoate + tRNA(Glu) + NADP+ (R04109, EC 1.2.1.70). Catalysed by glutamyl-tRNA reductase: GR168_04700.
Step 2: (S)-4-Amino-5-oxopentanoate <=> 5-Aminolevulinate. 5-Aminolevulinate <=> (S)-4-Amino-5-oxopentanoate (R02272, EC 5.4.3.8). Catalysed by glutamate-1-semialdehyde 2,1-aminomutase: hemL (GR168_04780).
Step 3: 5-Aminolevulinate <=> Porphobilinogen. 2 5-Aminolevulinate <=> Porphobilinogen + 2 H2O (R00036, EC 4.2.1.24). Catalysed by porphobilinogen synthase: hemB (GR168_04715).
Step 4: Porphobilinogen <=> Hydroxymethylbilane. 4 Porphobilinogen + H2O <=> Hydroxymethylbilane + 4 Ammonia (R00084, EC 2.5.1.61). Catalysed by hydroxymethylbilane synthase: hemC (GR168_04705).
Step 5: Hydroxymethylbilane <=> Uroporphyrinogen III. Hydroxymethylbilane <=> Uroporphyrinogen III + H2O (R03165, EC 4.2.1.75). Catalysed by uroporphyrinogen-III synthase: GR168_16825; uroporphyrinogen III methyltransferase / synthase: GR168_04710.
Step 6: Uroporphyrinogen III <=> Precorrin 2. 2 S-Adenosyl-L-methionine + Uroporphyrinogen III <=> 2 S-Adenosyl-L-homocysteine + Precorrin 2 (R03194, EC 2.1.1.107). Catalysed by uroporphyrin-III C-methyltransferase / precorrin-2 dehydrogenase / sirohydrochlorin ferrochelatase: cobA (GR168_10140); uroporphyrinogen III methyltransferase / synthase: GR168_04710.
Step 7: Precorrin 2 <=> Sirohydrochlorin. Precorrin 2 + NAD+ <=> Sirohydrochlorin + NADH + H+ (R03947, EC 1.3.1.76). Catalysed by uroporphyrin-III C-methyltransferase / precorrin-2 dehydrogenase / sirohydrochlorin ferrochelatase: cobA.
Step 8: Sirohydrochlorin <=> Siroheme. Siroheme + 2 H+ <=> Fe2+ + Sirohydrochlorin (R02864, EC 4.99.1.4). Catalysed by uroporphyrin-III C-methyltransferase / precorrin-2 dehydrogenase / sirohydrochlorin ferrochelatase: cobA.

Glyoxylate cycle (module M00012, complete in this genome)
Step 1: Acetyl-CoA + Oxaloacetate <=> Citrate. Citrate + CoA <=> Acetyl-CoA + H2O + Oxaloacetate (R00351, EC 2.3.3.1). Catalysed by citrate synthase: GR168_05960, GR168_06020.
Step 2: Citrate <=> cis-Aconitate. Citrate <=> cis-Aconitate + H2O (R01325, EC 4.2.1.3). Catalysed by aconitate hydratase A / 2-methylisocitrate dehydratase: acnA (GR168_11405), acnA (GR168_22675).
Step 3: cis-Aconitate <=> Isocitrate. Isocitrate <=> cis-Aconitate + H2O (R01900, EC 4.2.1.3). Catalysed by aconitate hydratase A / 2-methylisocitrate dehydratase: acnA.
Step 4: Isocitrate <=> Glyoxylate. Isocitrate <=> Succinate + Glyoxylate (R00479, EC 4.1.3.1). Catalysed by isocitrate/methylisocitrate lyase: aceA (GR168_03550).
Step 5: Acetyl-CoA + Glyoxylate <=> (S)-Malate. (S)-Malate + CoA <=> Acetyl-CoA + H2O + Glyoxylate (R00472, EC 2.3.3.9). Catalysed by malate synthase: GR168_13265.
Step 6: (S)-Malate <=> Oxaloacetate. (S)-Malate + NAD+ <=> Oxaloacetate + NADH + H+ (R00342, EC 1.1.1.37). Catalysed by malate dehydrogenase: GR168_13330.

Threonine biosynthesis, aspartate => homoserine => threonine (module M00018, complete in this genome)
Step 1: L-Aspartate <=> 4-Phospho-L-aspartate. ATP + L-Aspartate <=> ADP + 4-Phospho-L-aspartate (R00480, EC 2.7.2.4). Catalysed by aspartate kinase: GR168_02395.
Step 2: 4-Phospho-L-aspartate <=> L-Aspartate 4-semialdehyde. L-Aspartate 4-semialdehyde + Orthophosphate + NADP+ <=> 4-Phospho-L-aspartate + NADPH + H+ (R02291, EC 1.2.1.11). Catalysed by aspartate-semialdehyde dehydrogenase: GR168_02400.
Step 3: L-Aspartate 4-semialdehyde <=> L-Homoserine. L-Homoserine + NAD+ <=> L-Aspartate 4-semialdehyde + NADH + H+ (R01773, EC 1.1.1.3). Catalysed by homoserine dehydrogenase: GR168_08980. Alternatively: L-Homoserine + NADP+ <=> L-Aspartate 4-semialdehyde + NADPH + H+ (R01775, EC 1.1.1.3). Catalysed by homoserine dehydrogenase: GR168_08980.
Step 4: L-Homoserine <=> O-Phospho-L-homoserine. ATP + L-Homoserine <=> ADP + O-Phospho-L-homoserine (R01771, EC 2.7.1.39). Catalysed by homoserine kinase: GR168_08990.
Step 5: O-Phospho-L-homoserine <=> L-Threonine. O-Phospho-L-homoserine + H2O <=> L-Threonine + Orthophosphate (R01466, EC 4.2.3.1). Catalysed by threonine synthase: GR168_08985.

Leucine biosynthesis, 2-oxoisovalerate => 2-oxoisocaproate (module M00432, complete in this genome)
Step 1: 3-Methyl-2-oxobutanoic acid + Acetyl-CoA <=> alpha-Isopropylmalate. alpha-Isopropylmalate + CoA <=> Acetyl-CoA + 3-Methyl-2-oxobutanoic acid + H2O (R01213, EC 2.3.3.13). Catalysed by 2-isopropylmalate synthase: leuA (GR168_02360).
Step 2: alpha-Isopropylmalate <=> (2R,3S)-3-Isopropylmalate. alpha-Isopropylmalate <=> 2-Isopropylmaleate + H2O (R03968, EC 4.2.1.33). Catalysed by 3-isopropylmalate/(R)-2-methylmalate dehydratase large subunit: leuC (GR168_15525); 3-isopropylmalate/(R)-2-methylmalate dehydratase small subunit: leuD (GR168_15520). Then: (2R,3S)-3-Isopropylmalate <=> 2-Isopropylmaleate + H2O (R04001, EC 4.2.1.33). Catalysed by 3-isopropylmalate/(R)-2-methylmalate dehydratase large subunit: leuC; 3-isopropylmalate/(R)-2-methylmalate dehydratase small subunit: leuD.
Step 3: (2R,3S)-3-Isopropylmalate => 4-Methyl-2-oxopentanoate. (2R,3S)-3-Isopropylmalate + NAD+ <=> (2S)-2-Isopropyl-3-oxosuccinate + NADH + H+ (R04426, EC 1.1.1.85). Catalysed by 3-isopropylmalate dehydrogenase: GR168_13835, GR168_15570. Then: 4-Methyl-2-oxopentanoate + CO2 <=> (2S)-2-Isopropyl-3-oxosuccinate (R01652). Non-enzymatic.

dTDP-L-Rha biosynthesis, Glc-1P => dTDP-L-Rha (module M00793, complete in this genome)
Step 1: D-Glucose 1-phosphate <=> dTDP-glucose. dTTP + D-Glucose 1-phosphate <=> Diphosphate + dTDP-glucose (R02328, EC 2.7.7.24). Catalysed by glucose-1-phosphate thymidylyltransferase: rfbA (GR168_02890).
Step 2: dTDP-glucose <=> dTDP-4-oxo-6-deoxy-D-glucose. dTDP-glucose <=> dTDP-4-oxo-6-deoxy-D-glucose + H2O (R06513, EC 4.2.1.46). Catalysed by dTDP-glucose 4,6-dehydratase: rfbB (GR168_02885).
Step 3: dTDP-4-oxo-6-deoxy-D-glucose <=> dTDP-4-dehydro-beta-L-rhamnose (R06514, EC 5.1.3.13). Catalysed by dTDP-4-dehydrorhamnose 3,5-epimerase: GR168_02895.
Step 4: dTDP-4-dehydro-beta-L-rhamnose <=> dTDP-L-rhamnose. dTDP-L-rhamnose + NADP+ <=> dTDP-4-dehydro-beta-L-rhamnose + NADPH + H+ (R02777, EC 1.1.1.133). Catalysed by dTDP-4-dehydrorhamnose reductase: rfbD (GR168_08705).

C10-C20 isoprenoid biosynthesis, bacteria (module M00364, complete in this genome)
Step 1: Dimethylallyl diphosphate + Isopentenyl diphosphate <=> Geranyl diphosphate. Dimethylallyl diphosphate + Isopentenyl diphosphate <=> Diphosphate + Geranyl diphosphate (R01658, EC 2.5.1.1). Catalysed by geranylgeranyl diphosphate synthase, type I: GR168_14565, GR168_21240.
Step 2: Geranyl diphosphate + Isopentenyl diphosphate <=> trans,trans-Farnesyl diphosphate. Geranyl diphosphate + Isopentenyl diphosphate <=> Diphosphate + trans,trans-Farnesyl diphosphate (R02003, EC 2.5.1.10). Catalysed by geranylgeranyl diphosphate synthase, type I: GR168_14565, GR168_21240.
Step 3: trans,trans-Farnesyl diphosphate + Isopentenyl diphosphate <=> Geranylgeranyl diphosphate. trans,trans-Farnesyl diphosphate + Isopentenyl diphosphate <=> Diphosphate + Geranylgeranyl diphosphate (R02061, EC 2.5.1.29). Catalysed by geranylgeranyl diphosphate synthase, type I: GR168_14565, GR168_21240.

Heme biosynthesis, plants and bacteria, glutamate => heme (module M00121, partly present)
Step 1: L-Glutamate <=> L-Glutamyl-tRNA(Glu). tRNA(Glu) + L-Glutamate + ATP <=> L-Glutamyl-tRNA(Glu) + Diphosphate + AMP (R05578, EC 6.1.1.17). Catalysed by glutamyl-tRNA synthetase: GR168_02195, GR168_15550.
Step 2: L-Glutamyl-tRNA(Glu) <=> (S)-4-Amino-5-oxopentanoate. Reaction R04109 (GR168_04700), as in step 1 of module M00846.
Step 3: (S)-4-Amino-5-oxopentanoate <=> 5-Aminolevulinate. Reaction R02272 (hemL), as in step 2 of module M00846.
Step 4: 5-Aminolevulinate <=> Porphobilinogen. Reaction R00036 (hemB), as in step 3 of module M00846.
Step 5: Porphobilinogen <=> Hydroxymethylbilane. Reaction R00084 (hemC), as in step 4 of module M00846.
Step 6: Hydroxymethylbilane <=> Uroporphyrinogen III. Reaction R03165 (GR168_16825, GR168_04710), as in step 5 of module M00846.
Step 7: Uroporphyrinogen III <=> Coproporphyrinogen III. Uroporphyrinogen III <=> Coproporphyrinogen III + 4 CO2 (R03197, EC 4.1.1.37). Catalysed by uroporphyrinogen decarboxylase: hemE (GR168_10700).
Step 8: Coproporphyrinogen III <=> Protoporphyrinogen IX. Reaction R03220 or R06895. No gene is listed for this step.
Step 9: Protoporphyrinogen IX <=> Protoporphyrin. Protoporphyrinogen IX + 3 Oxygen <=> Protoporphyrin + 3 Hydrogen peroxide (R03222, EC 1.3.3.4). Catalysed by protoporphyrinogen/coproporphyrinogen III oxidase: GR168_10705.
Step 10: Protoporphyrin <=> Heme. Protoporphyrin + Fe2+ <=> Heme + 2 H+ (R00310, EC 4.98.1.1). Catalysed by protoporphyrin/coproporphyrin ferrochelatase: GR168_11445.

Riboflavin biosynthesis, plants and bacteria, GTP => riboflavin/FMN/FAD (module M00125, partly present)
Step 1: GTP <=> 2,5-Diamino-6-(5-phospho-D-ribosylamino)pyrimidin-4(3H)-one. GTP + 4 H2O <=> Formate + 2,5-Diamino-6-(5-phospho-D-ribosylamino)pyrimidin-4(3H)-one + 2 Orthophosphate (R00425, EC 3.5.4.25). Catalysed by 3,4-dihydroxy 2-butanone 4-phosphate synthase / GTP cyclohydrolase II: GR168_11190, ribB (GR168_20100).
Step 2: 2,5-Diamino-6-(5-phospho-D-ribosylamino)pyrimidin-4(3H)-one <=> 5-Amino-6-(5'-phosphoribosylamino)uracil. 2,5-Diamino-6-(5-phospho-D-ribosylamino)pyrimidin-4(3H)-one + H2O <=> 5-Amino-6-(5'-phosphoribosylamino)uracil + Ammonia (R03459, EC 3.5.4.26). Catalysed by diaminohydroxyphosphoribosylaminopyrimidine deaminase / 5-amino-6-(5-phosphoribosylamino)uracil reductase: ribD (GR168_11180).
Step 3: 5-Amino-6-(5'-phosphoribosylamino)uracil <=> 5-Amino-6-(5'-phospho-D-ribitylamino)uracil. 5-Amino-6-(5'-phospho-D-ribitylamino)uracil + NADP+ <=> 5-Amino-6-(5'-phosphoribosylamino)uracil + NADPH + H+ (R03458, EC 1.1.1.193). Catalysed by diaminohydroxyphosphoribosylaminopyrimidine deaminase / 5-amino-6-(5-phosphoribosylamino)uracil reductase: ribD.
Step 4: 5-Amino-6-(5'-phospho-D-ribitylamino)uracil <=> 5-Amino-6-(1-D-ribitylamino)uracil. Reaction R07280. No gene is listed for this step.
Step 5: New starting compound: D-Ribulose 5-phosphate <=> L-3,4-Dihydroxybutan-2-one 4-phosphate. D-Ribulose 5-phosphate <=> L-3,4-Dihydroxybutan-2-one 4-phosphate + Formate (R07281, EC 4.1.99.12). Catalysed by 3,4-dihydroxy 2-butanone 4-phosphate synthase / GTP cyclohydrolase II: GR168_11190, ribB.
Step 6: 5-Amino-6-(1-D-ribitylamino)uracil + L-3,4-Dihydroxybutan-2-one 4-phosphate <=> 6,7-Dimethyl-8-(D-ribityl)lumazine. 5-Amino-6-(1-D-ribitylamino)uracil + L-3,4-Dihydroxybutan-2-one 4-phosphate <=> 6,7-Dimethyl-8-(D-ribityl)lumazine + 2 H2O + Orthophosphate (R04457, EC 2.5.1.78). Catalysed by 6,7-dimethyl-8-ribityllumazine synthase: GR168_11195.
Step 7: 6,7-Dimethyl-8-(D-ribityl)lumazine <=> Riboflavin. 2 6,7-Dimethyl-8-(D-ribityl)lumazine <=> Riboflavin + 5-Amino-6-(1-D-ribitylamino)uracil (R00066, EC 2.5.1.9). Catalysed by riboflavin synthase: GR168_11185.
Step 8: Riboflavin <=> FMN. ATP + Riboflavin <=> ADP + FMN (R00549, EC 2.7.1.26). Catalysed by riboflavin kinase / FMN adenylyltransferase: GR168_10230.
Step 9: FMN <=> FAD. ATP + FMN <=> Diphosphate + FAD (R00161, EC 2.7.7.2). Catalysed by riboflavin kinase / FMN adenylyltransferase: GR168_10230.

Menaquinone biosynthesis, chorismate (+ polyprenyl-PP) => menaquinol (module M00116, partly present)
Step 1: Chorismate <=> Isochorismate (R01717, EC 5.4.4.2). Catalysed by isochorismate synthase: GR168_18970.
Step 2: Isochorismate <=> 2-Succinyl-5-enolpyruvyl-6-hydroxy-3-cyclohexene-1-carboxylate. Isochorismate + 2-Oxoglutarate <=> 2-Succinyl-5-enolpyruvyl-6-hydroxy-3-cyclohexene-1-carboxylate + CO2 (R08165, EC 2.2.1.9). Catalysed by 2-succinyl-5-enolpyruvyl-6-hydroxy-3-cyclohexene-1-carboxylate synthase: GR168_05055.
Step 3: 2-Succinyl-5-enolpyruvyl-6-hydroxy-3-cyclohexene-1-carboxylate <=> (1R,6R)-6-Hydroxy-2-succinylcyclohexa-2,4-diene-1-carboxylate. Reaction R08166. No gene is listed for this step.
Step 4: (1R,6R)-6-Hydroxy-2-succinylcyclohexa-2,4-diene-1-carboxylate <=> 2-Succinylbenzoate. 2-Succinylbenzoate + H2O <=> (1R,6R)-6-Hydroxy-2-succinylcyclohexa-2,4-diene-1-carboxylate (R04031, EC 4.2.1.113). Catalysed by o-succinylbenzoate synthase: GR168_17945.
Step 5: 2-Succinylbenzoate <=> 2-Succinylbenzoyl-CoA. ATP + 2-Succinylbenzoate + CoA <=> AMP + Diphosphate + 2-Succinylbenzoyl-CoA (R04030, EC 6.2.1.26). Catalysed by o-succinylbenzoate---CoA ligase: GR168_04865.
Step 6: 2-Succinylbenzoyl-CoA <=> 1,4-Dihydroxy-2-naphthoyl-CoA. 2-Succinylbenzoyl-CoA <=> 1,4-Dihydroxy-2-naphthoyl-CoA + H2O (R07263, EC 4.1.3.36). Catalysed by naphthoate synthase: GR168_05000.
Step 7: 1,4-Dihydroxy-2-naphthoyl-CoA <=> 1,4-Dihydroxy-2-naphthoate. 1,4-Dihydroxy-2-naphthoyl-CoA + H2O <=> 1,4-Dihydroxy-2-naphthoate + CoA (R07262, EC 3.1.2.28). Catalysed by 1,4-dihydroxy-2-naphthoyl-CoA hydrolase: GR168_13225.
Step 8: 1,4-Dihydroxy-2-naphthoate + all-trans-Polyprenyl diphosphate <=> Demethylmenaquinol. all-trans-Polyprenyl diphosphate + 1,4-Dihydroxy-2-naphthoate <=> Demethylmenaquinol + Diphosphate + CO2 (R10757, EC 2.5.1.74). Catalysed by 1,4-dihydroxy-2-naphthoate polyprenyltransferase: GR168_04855.
Step 9: Demethylmenaquinol <=> Menaquinol. Demethylmenaquinol + S-Adenosyl-L-methionine <=> Menaquinol + S-Adenosyl-L-homocysteine (R09736, EC 2.1.1.163). Catalysed by demethylmenaquinone methyltransferase / 2-methoxy-6-polyprenyl-1,4-benzoquinol methylase: GR168_05075.

Lysine biosynthesis, DAP aminotransferase pathway, aspartate => lysine (module M00527, partly present)
Step 1: L-Aspartate <=> 4-Phospho-L-aspartate. Reaction R00480 (GR168_02395), as in step 1 of module M00018.
Step 2: 4-Phospho-L-aspartate <=> L-Aspartate 4-semialdehyde. Reaction R02291 (GR168_02400), as in step 2 of module M00018.
Step 3: L-Aspartate 4-semialdehyde <=> (2S,4S)-4-Hydroxy-2,3,4,5-tetrahydrodipicolinate. L-Aspartate 4-semialdehyde + Pyruvate <=> (2S,4S)-4-Hydroxy-2,3,4,5-tetrahydrodipicolinate + H2O (R10147, EC 4.3.3.7). Catalysed by 4-hydroxy-tetrahydrodipicolinate synthase: dapA (GR168_10340).
Step 4: (2S,4S)-4-Hydroxy-2,3,4,5-tetrahydrodipicolinate <=> 2,3,4,5-Tetrahydrodipicolinate. 2,3,4,5-Tetrahydrodipicolinate + NAD+ + H2O <=> (2S,4S)-4-Hydroxy-2,3,4,5-tetrahydrodipicolinate + NADH + H+ (R04198, EC 1.17.1.8). Catalysed by 4-hydroxy-tetrahydrodipicolinate reductase: GR168_10270, GR168_20360. Alternatively: 2,3,4,5-Tetrahydrodipicolinate + NADP+ + H2O <=> (2S,4S)-4-Hydroxy-2,3,4,5-tetrahydrodipicolinate + NADPH + H+ (R04199, EC 1.17.1.8). Catalysed by 4-hydroxy-tetrahydrodipicolinate reductase: GR168_10270, GR168_20360.
Step 5: 2,3,4,5-Tetrahydrodipicolinate <=> LL-2,6-Diaminoheptanedioate. Reaction R07613. No gene is listed for this step.
Step 6: LL-2,6-Diaminoheptanedioate <=> meso-2,6-Diaminoheptanedioate (R02735, EC 5.1.1.7). Catalysed by diaminopimelate epimerase: GR168_10455.
Step 7: meso-2,6-Diaminoheptanedioate <=> L-Lysine. meso-2,6-Diaminoheptanedioate <=> L-Lysine + CO2 (R00451, EC 4.1.1.20). Catalysed by diaminopimelate decarboxylase: lysA (GR168_08975).

Shikimate pathway, phosphoenolpyruvate + erythrose-4P => chorismate (module M00022, partly present)
Step 1: Phosphoenolpyruvate + D-Erythrose 4-phosphate <=> 2-Dehydro-3-deoxy-D-arabino-heptonate 7-phosphate. Phosphoenolpyruvate + D-Erythrose 4-phosphate + H2O <=> 2-Dehydro-3-deoxy-D-arabino-heptonate 7-phosphate + Orthophosphate (R01826, EC 2.5.1.54). Catalysed by 3-deoxy-7-phosphoheptulonate synthase: GR168_07690, GR168_14585.
Step 2: 2-Dehydro-3-deoxy-D-arabino-heptonate 7-phosphate <=> 3-Dehydroquinate. 2-Dehydro-3-deoxy-D-arabino-heptonate 7-phosphate <=> 3-Dehydroquinate + Orthophosphate (R03083, EC 4.2.3.4). Catalysed by 3-dehydroquinate synthase: GR168_11025.
Step 3: 3-Dehydroquinate <=> 3-Dehydroshikimate. 3-Dehydroquinate <=> 3-Dehydroshikimate + H2O (R03084, EC 4.2.1.10). Catalysed by 3-dehydroquinate dehydratase II: aroQ (GR168_01555).
Step 4: 3-Dehydroshikimate <=> Shikimate. Reaction R02413. No gene is listed for this step.
Step 5: Shikimate <=> Shikimate 3-phosphate. ATP + Shikimate <=> ADP + Shikimate 3-phosphate (R02412, EC 2.7.1.71). Catalysed by shikimate kinase: GR168_11020.
Step 6: Shikimate 3-phosphate <=> 5-O-(1-Carboxyvinyl)-3-phosphoshikimate. Phosphoenolpyruvate + Shikimate 3-phosphate <=> Orthophosphate + 5-O-(1-Carboxyvinyl)-3-phosphoshikimate (R03460, EC 2.5.1.19). Catalysed by 3-phosphoshikimate 1-carboxyvinyltransferase: aroA (GR168_17105).
Step 7: 5-O-(1-Carboxyvinyl)-3-phosphoshikimate <=> Chorismate. 5-O-(1-Carboxyvinyl)-3-phosphoshikimate <=> Chorismate + Orthophosphate (R01714, EC 4.2.3.5). Catalysed by chorismate synthase: aroC (GR168_11015).

Tryptophan biosynthesis, chorismate => tryptophan (module M00023, partly present)
Step 1: Chorismate <=> Anthranilate. Chorismate + Ammonia <=> Anthranilate + Pyruvate + H2O (R00985, EC 4.1.3.27). Catalysed by anthranilate synthase component I: GR168_14175. Alternatively: Chorismate + L-Glutamine <=> Anthranilate + Pyruvate + L-Glutamate (R00986, EC 4.1.3.27). Catalysed by anthranilate synthase component I: GR168_14175.
Step 2: Anthranilate <=> N-(5-Phospho-D-ribosyl)anthranilate. N-(5-Phospho-D-ribosyl)anthranilate + Diphosphate <=> Anthranilate + 5-Phospho-alpha-D-ribose 1-diphosphate (R01073, EC 2.4.2.18). Catalysed by anthranilate phosphoribosyltransferase: trpD (GR168_14670).
Step 3: N-(5-Phospho-D-ribosyl)anthranilate <=> 1-(2-Carboxyphenylamino)-1-deoxy-D-ribulose 5-phosphate (R03509, EC 5.3.1.24). Catalysed by phosphoribosyl isomerase A: priA.
Step 4: 1-(2-Carboxyphenylamino)-1-deoxy-D-ribulose 5-phosphate <=> Indoleglycerol phosphate. 1-(2-Carboxyphenylamino)-1-deoxy-D-ribulose 5-phosphate <=> Indoleglycerol phosphate + CO2 + H2O (R03508, EC 4.1.1.48). Catalysed by indole-3-glycerol phosphate synthase: trpC (GR168_14165).
Step 5: Indoleglycerol phosphate <=> L-Tryptophan. L-Serine + Indoleglycerol phosphate <=> L-Tryptophan + D-Glyceraldehyde 3-phosphate + H2O (R02722, EC 4.2.1.20). Catalysed by tryptophan synthase alpha chain: GR168_14155; tryptophan synthase beta chain: trpB (GR168_14160); tryptophan synthase beta chain: GR168_22340.

Trehalose biosynthesis, D-glucose-1P => trehalose (module M00565, partly present)
Step 1: D-Glucose 1-phosphate <=> ADP-glucose. ATP + D-Glucose 1-phosphate <=> Diphosphate + ADP-glucose (R00948, EC 2.7.7.27). Catalysed by glucose-1-phosphate adenylyltransferase: GR168_11855, glgC (GR168_15940).
Step 2: ADP-glucose <=> Amylose. Reaction R02421. No gene is listed for this step.
Step 3: Amylose <=> Starch (R02110, EC 2.4.1.18). Catalysed by 1,4-alpha-glucan branching enzyme: glgB (GR168_09195); 1,4-alpha-glucan branching enzyme: GR168_15745.
Step 4: Starch <=> Maltodextrin. Starch + n H2O <=> (n+1) Maltodextrin (R11261, EC 3.2.1.68). Catalysed by isoamylase: glgX (GR168_14300).
Step 5: Maltodextrin <=> 1-alpha-D-[(1->4)-alpha-D-Glucosyl](n-1)-alpha-D-glucopyranoside (R01824, EC 5.4.99.15). Catalysed by (1->4)-alpha-D-glucan 1-alpha-D-glucosylmutase: treY (GR168_14305).
Step 6: 1-alpha-D-[(1->4)-alpha-D-Glucosyl](n-1)-alpha-D-glucopyranoside <=> alpha,alpha-Trehalose. 1-alpha-D-[(1->4)-alpha-D-Glucosyl](n-1)-alpha-D-glucopyranoside + H2O <=> alpha,alpha-Trehalose + Maltodextrin (R11256, EC 3.2.1.141). Catalysed by maltooligosyltrehalose trehalohydrolase: treZ (GR168_14355).

Ornithine-ammonia cycle (module M00978, partly present)
Step 1: Ammonia <=> L-Glutamine. ATP + L-Glutamate + Ammonia <=> ADP + Orthophosphate + L-Glutamine (R00253, EC 6.3.1.2). Catalysed by glutamine synthetase: GR168_06230, glnA (GR168_14800), glnA (GR168_14840), glnT (GR168_22535).
Step 2: L-Glutamine <=> Carbamoyl phosphate. 2 ATP + L-Glutamine + HCO3- + H2O <=> 2 ADP + Orthophosphate + L-Glutamate + Carbamoyl phosphate (R00575, EC 6.3.5.5). Catalysed by carbamoyl-phosphate synthase large subunit: carB (GR168_11075); carbamoyl-phosphate synthase small subunit: carA (GR168_11070).
Step 3: Carbamoyl phosphate <=> L-Citrulline. Carbamoyl phosphate + L-Ornithine <=> Orthophosphate + L-Citrulline (R01398, EC 2.1.3.3). Catalysed by ornithine carbamoyltransferase: argF (GR168_13625).
Step 4: L-Citrulline <=> N-(L-Arginino)succinate. ATP + L-Citrulline + L-Aspartate <=> AMP + Diphosphate + N-(L-Arginino)succinate (R01954, EC 6.3.4.5). Catalysed by argininosuccinate synthase: GR168_13615.
Step 5: N-(L-Arginino)succinate <=> L-Arginine. N-(L-Arginino)succinate <=> Fumarate + L-Arginine (R01086, EC 4.3.2.1). Catalysed by argininosuccinate lyase: argH (GR168_13610).
Step 6: L-Arginine <=> CO2 + Ammonia. Reaction R13308. No gene is listed for this step.

Pantothenate biosynthesis, valine/L-aspartate => pantothenate (module M00119, partly present)
Step 1: L-Valine <=> 3-Methyl-2-oxobutanoic acid. Reaction R01214 (GR168_14755), as in step 5 of module M00019.
Step 2: 3-Methyl-2-oxobutanoic acid <=> 2-Dehydropantoate. 5,10-Methylenetetrahydrofolate + 3-Methyl-2-oxobutanoic acid + H2O <=> Tetrahydrofolate + 2-Dehydropantoate (R01226, EC 2.1.2.11). Catalysed by 3-methyl-2-oxobutanoate hydroxymethyltransferase: panB (GR168_14845).
